One subsystem of Path2Models BMID000000142697, a genome-scale metabolic model of Xanthomonas oryzae pv. oryzicola BLS256: 26 reactions and 34 genes.
The model assigns no subsystems; reactions are grouped by the KEGG pathway of their KEGG reaction, so a group may be only a fragment of its pathway. Arrows are two-way because the pipeline did not curate directions.

- beta-D-fructofuranose 6-phosphate(2-) ⇌ alpha-D-glucose 6-phosphate(2-) in the intracellular. alpha-D-Glucose 6-phosphate ketol-isomerase (EC 5.3.1.9), encoded by XOC_2172.
- alpha-D-glucose 6-phosphate(2-) ⇌ alpha-D-glucose 1-phosphate(2-) in the intracellular. alpha-D-Glucose 1-phosphate 1,6-phosphomutase (EC 5.4.2.10, 5.4.2.2, 5.4.2.5, 5.4.2.6, 5.4.2.8), encoded by XOC_3841 or XOC_4230.
- H(+) + diphosphate(3-) + UDP-D-glucose(2-) ⇌ H(+) + UTP (3-) + alpha-D-glucose 1-phosphate(2-) in the intracellular. UTP:alpha-D-glucose-1-phosphate uridylyltransferase (EC 2.7.7.9), encoded by XOC_2687.
- H2O + UDP-D-glucose(2-) ⇌ 2 H(+) + UMP(2-) + alpha-D-glucose 1-phosphate(2-) in the intracellular. UDP-glucose glucophosphohydrolase (EC 3.6.1.45, 3.6.1.8, 3.6.1.9), encoded by XOC_3250.
- H(+) + alpha-D-glucose 6-phosphate(2-) + ADP ⇌ ATP + alpha-D-glucose in the intracellular. ATP:alpha-D-glucose 6-phosphotransferase (EC 2.7.1.1, 2.7.1.2), encoded by XOC_2608 or XOC_3255.
- H2O + D-glucoside ⇌ a primary alcohol + alpha-D-glucose in the intracellular. D-Glucoside glucohydrolase (EC 3.2.1.21), encoded by XOC_0552 or XOC_2177 or XOC_3039 or XOC_3261 or XOC_4466.
- maltose + H2O ⇌ 2 alpha-D-glucose in the intracellular. maltose glucohydrolase (EC 3.2.1.20), encoded by XOC_4414.
- H2O + alpha-D-glucose 6-phosphate(2-) ⇌ phosphate + alpha-D-glucose in the intracellular. alpha-D-Glucose 6-phosphate phosphohydrolase (EC 3.1.3.9), encoded by XOC_2608 or XOC_3255.
- H(+) + UDP + alpha,alpha-trehalose 6-phosphate(2-) ⇌ alpha-D-glucose 6-phosphate(2-) + UDP-D-glucose(2-) in the intracellular. UDPglucose:D-glucose-6-phosphate 1-alpha-D-glucosyltransferase (EC 2.4.1.15), encoded by XOC_3489.
- H2O + UDP-D-glucose(2-) + 2 NAD(+) ⇌ 3 H(+) + 2 NADH(2-) + UDP-alpha-D-glucuronate(3-) in the intracellular. UDP-glucose:NAD+ 6-oxidoreductase (EC 1.1.1.22), encoded by XOC_1774.
- UDP-alpha-D-galacturonate ⇌ UDP-alpha-D-glucuronate(3-) in the intracellular. UDP-glucuronate 4-epimerase (EC 5.1.3.6), encoded by XOC_4226.
- H(+) + ADP + beta-D-fructofuranose 6-phosphate(2-) ⇌ beta-D-fructofuranose + ATP in the intracellular. ATP:D-fructose 6-phosphotransferase (EC 2.7.1.1, 2.7.1.4), encoded by XOC_1780.
- sucrose + linear maltodextrin ⇌ beta-D-fructofuranose + linear maltodextrin in the intracellular. Sucrose:1,4-alpha-D-glucan 4-alpha-D-glucosyltransferase (EC 2.4.1.4), encoded by XOC_3758.
- linear maltodextrin ⇌ starch in the intracellular. 1,4-alpha-D-Glucan:1,4-alpha-D-glucan 6-alpha-D-(1,4-alpha-D-glucano)-transferase (EC 2.4.1.18), encoded by XOC_0251 or XOC_4416.
- starch ⇌ starch + H2O in the intracellular. 1,4-alpha-D-Glucan glucanohydrolase (EC 3.2.1.1), encoded by XOC_0250.
- alpha,alpha-trehalose ⇌ starch in the intracellular. R09995, encoded by XOC_3526 or XOC_4411 or XOC_4413 or XOC_4415.
- maltose ⇌ D-glucopyranose + linear maltodextrin in the intracellular. 1,4-alpha-D-Glucan:1,4-alpha-D-glucan 4-alpha-D-glycosyltransferase (EC 2.4.1.25), encoded by XOC_4414.
- linear maltodextrin + ADP ⇌ ADP-D-glucose + linear maltodextrin in the intracellular. ADP-glucose:1,4-alpha-D-glucan 4-alpha-D-glucosyltransferase (EC 2.4.1.21), encoded by XOC_4417.
- linear maltodextrin + phosphate ⇌ alpha-maltose 1-phosphate + linear maltodextrin in the intracellular. alpha-maltose 1-phosphate:(1->4)-alpha-D-glucan 4-alpha-D-maltosyltransferase (EC 2.4.99.16), encoded by XOC_0249.
- alpha,alpha-trehalose + H2O ⇌ 2 D-glucopyranose in the intracellular. alpha,alpha-trehalose glucohydrolase (EC 3.2.1.28), encoded by XOC_0659.
- H2O + alpha,alpha-trehalose 6-phosphate(2-) ⇌ alpha,alpha-trehalose + phosphate in the intracellular. Trehalose-6-phosphate phosphohydrolase (EC 3.1.3.12), encoded by XOC_3487.
- alpha,alpha-trehalose ⇌ maltose in the intracellular. Maltose alpha-D-glucosylmutase (EC 5.4.99.16, 5.4.99.6), encoded by XOC_0250.
- H2O + Cellulose ⇌ beta-D-glucose + Cellulose in the intracellular. 1,4-beta-D-Glucan glucohydrolase (EC 3.2.1.21), encoded by XOC_0552 or XOC_2177 or XOC_3039 or XOC_3261 or XOC_4466.
- H2O + cellobiose ⇌ 2 beta-D-glucose in the intracellular. cellobiose glucohydrolase (EC 3.2.1.21), encoded by XOC_0552 or XOC_2177 or XOC_3039 or XOC_3261 or XOC_4466.
- H2O + Cellulose ⇌ cellobiose + Cellulose in the intracellular. 1,4-(1,3;1,4)-beta-D-Glucan 4-glucanohydrolase (EC 3.2.1.4, 3.2.1.91), encoded by XOC_0050 or XOC_0051 or XOC_0053 or XOC_0671.
- H2O + 1,4-beta-D-Xylan ⇌ D-xylose + 1,4-beta-D-Xylan in the intracellular. D-xylose xylohydrolase (EC 3.2.1.37), encoded by XOC_4467.

Genes: XOC_2172, XOC_3841, XOC_4230, XOC_2608, XOC_3255, XOC_2687, XOC_1774, XOC_1780, XOC_3250, XOC_0552, XOC_2177, XOC_3039, XOC_3261, XOC_4466, XOC_4467, XOC_0050, XOC_0051, XOC_0053, XOC_0671, XOC_4226, XOC_3489, XOC_0251, XOC_4416, XOC_3487, XOC_0659, XOC_0250, XOC_4414, XOC_3758, XOC_4417, XOC_0249, XOC_3526, XOC_4411, XOC_4413, XOC_4415

Subsystem: Starch and sucrose metabolism